Taurine and hypotaurine metabolism in Ligilactobacillus agilis
Subsystem of Lactobacillus agilis strain UMNLA7 (Tjmoutinho/Lactobacillus), a genome-scale metabolic model of Ligilactobacillus agilis. It holds 3 reactions and 6 genes.
The model file names no subsystems; reactions are grouped by the subsystem or pathway that their identifiers have in BiGG, VMH, KEGG or MetaCyc, so a group may be only a fragment of its pathway.

reaction | equation | compartment | EC | gene rule | PMID
rxn00225_c: ATP:acetate phosphotransferase | ATP + Acetate ⇌ ADP + Acetylphosphate | cytosol | 2.7.2.1, 2.7.2.15 | 1601_._6_._peg_._1759 or 1601_._6_._peg_._227 or 1601_._6_._peg_._259 | -
rxn00173_c: acetyl-CoA:phosphate acetyltransferase | Phosphate + Acetyl-CoA ⇌ CoA + Acetylphosphate | cytosol | 2.3.1.8 | 1601_._6_._peg_._1335 | -
rxn14301_c: L-arginine:taurine amidinotransferase | L-Arginine + Taurine ⇌ Ornithine + Taurocyamine | cytosol | 2.1.4.1 | 1601_._6_._peg_._147 or 1601_._6_._peg_._1743 | -